# Biosynthesis of secondary metabolites - Amycolatopsis sp. EV170708-02-1 (part 3 of 3)
KEGG pathway amye01110
Organism: Amycolatopsis sp. EV170708-02-1 (Prokaryotes > Bacteria > Actinomycetota > Amycolatopsis)
The steps and any description are KEGG's general ones. This genome's genes are matched to them by orthology.

## Further reactions
- Phosphatidylethanolamine <=> Phosphatidyl-N-methylethanolamine. S-Adenosyl-L-methionine + Phosphatidylethanolamine <=> S-Adenosyl-L-homocysteine + Phosphatidyl-N-methylethanolamine (R02056, EC 2.1.1.17). Catalysed by phosphatidylethanolamine/phosphatidyl-N-methylethanolamine N-methyltransferase: MJQ72_14635.
- Phosphatidyl-N-methylethanolamine <=> Phosphatidyl-N-dimethylethanolamine. S-Adenosyl-L-methionine + Phosphatidyl-N-methylethanolamine <=> S-Adenosyl-L-homocysteine + Phosphatidyl-N-dimethylethanolamine (R03424, EC 2.1.1.71). Catalysed by phosphatidylethanolamine/phosphatidyl-N-methylethanolamine N-methyltransferase: MJQ72_14635.
- Phosphatidyl-N-dimethylethanolamine <=> Phosphatidylcholine. S-Adenosyl-L-methionine + Phosphatidyl-N-dimethylethanolamine <=> S-Adenosyl-L-homocysteine + Phosphatidylcholine (R01320, EC 2.1.1.71). Catalysed by phosphatidylethanolamine/phosphatidyl-N-methylethanolamine N-methyltransferase: MJQ72_14635.
- ADP <=> ATP. ATP + NDP <=> ADP + Nucleoside triphosphate (R00331, EC 2.7.4.6). Catalysed by nucleoside-diphosphate kinase: ndk (MJQ72_31105).
- L-Ornithine <=> L-Glutamate 5-semialdehyde. L-Ornithine + 2-Oxoglutarate <=> L-Glutamate 5-semialdehyde + L-Glutamate (R00667, EC 2.6.1.13). Catalysed by ornithine--oxo-acid transaminase: rocD (MJQ72_03450).
- L-Glutamate 5-semialdehyde <=> L-Glutamyl 5-phosphate. L-Glutamate 5-semialdehyde + Orthophosphate + NADP+ <=> L-Glutamyl 5-phosphate + NADPH + H+ (R03313, EC 1.2.1.41). Catalysed by glutamate-5-semialdehyde dehydrogenase: MJQ72_17705.
- N-Acetyl-L-glutamate 5-semialdehyde <=> N-Acetyl-L-glutamate 5-phosphate. N-Acetyl-L-glutamate 5-semialdehyde + Orthophosphate + NADP+ <=> N-Acetyl-L-glutamate 5-phosphate + NADPH + H+ (R03443, EC 1.2.1.38). Catalysed by N-acetyl-gamma-glutamyl-phosphate reductase: argC (MJQ72_23725).
- L-Ornithine <=> Putrescine. L-Ornithine <=> Putrescine + CO2 (R00670, EC 4.1.1.17). Catalysed by ornithine decarboxylase: MJQ72_06285, MJQ72_20250.
- N-Methylputrescine <=> 1-Methylpyrrolinium. N-Methylputrescine + Oxygen + H+ <=> 1-Methylpyrrolinium + Hydrogen peroxide + Ammonia (R04027, EC 1.4.3.21). Catalysed by primary-amine oxidase: MJQ72_10360.
- S-Adenosylmethioninamine + Putrescine <=> Spermidine. S-Adenosylmethioninamine + Putrescine <=> 5'-Methylthioadenosine + Spermidine (R01920, EC 2.5.1.16). Catalysed by spermidine synthase: MJQ72_06295.
- sn-Glycerol 3-phosphate <=> Glycerone phosphate. sn-Glycerol 3-phosphate + NAD+ <=> Glycerone phosphate + NADH + H+ (R00842, EC 1.1.1.94). Catalysed by glycerol-3-phosphate dehydrogenase (NAD(P)+): MJQ72_30045.
- sn-Glycerol 3-phosphate <=> Glycerone phosphate. sn-Glycerol 3-phosphate + NADP+ <=> Glycerone phosphate + NADPH + H+ (R00844, EC 1.1.1.94). Catalysed by glycerol-3-phosphate dehydrogenase (NAD(P)+): MJQ72_30045.
- sn-Glycerol 3-phosphate <=> Glycerone phosphate. sn-Glycerol 3-phosphate + FAD <=> Glycerone phosphate + FADH2 (R00848, EC 1.1.5.3). Catalysed by glycerol-3-phosphate dehydrogenase: MJQ72_08270, MJQ72_13695, glpD (MJQ72_22635).
- D-Ribulose 5-phosphate <=> D-Xylulose 5-phosphate (R01529, EC 5.1.3.1). Catalysed by ribulose-phosphate 3-epimerase: rpe (MJQ72_02960).
- 2-Polyprenyl-6-methoxy-1,4-benzoquinone <=> 2-Polyprenyl-3-methyl-6-methoxy-1,4-benzoquinone. 2-Polyprenyl-6-methoxy-1,4-benzoquinone + S-Adenosyl-L-methionine <=> 2-Polyprenyl-3-methyl-6-methoxy-1,4-benzoquinone + S-Adenosyl-L-homocysteine (R08774). Catalysed by demethylmenaquinone methyltransferase / 2-methoxy-6-polyprenyl-1,4-benzoquinol methylase: MJQ72_39075.
- D-Fructose 6-phosphate <=> D-Fructose 1,6-bisphosphate. ATP + D-Fructose 6-phosphate <=> ADP + D-Fructose 1,6-bisphosphate (R00756, EC 2.7.1.11). Catalysed by ATP-dependent phosphofructokinase / diphosphate-dependent phosphofructokinase: MJQ72_04725.
- D-Fructose 1,6-bisphosphate <=> Glycerone phosphate + D-Glyceraldehyde 3-phosphate (R01068, EC 4.1.2.13). Catalysed by fructose-bisphosphate aldolase, class II: MJQ72_24385, fbaA (MJQ72_43230).
- D-Glyceraldehyde 3-phosphate <=> Glycerone phosphate (R01015, EC 5.3.1.1). Catalysed by triosephosphate isomerase (TIM): tpiA (MJQ72_02800).
- D-Glyceraldehyde 3-phosphate <=> 3-Phospho-D-glyceroyl phosphate. D-Glyceraldehyde 3-phosphate + Orthophosphate + NAD+ <=> 3-Phospho-D-glyceroyl phosphate + NADH + H+ (R01061, EC 1.2.1.12). Catalysed by glyceraldehyde 3-phosphate dehydrogenase (phosphorylating): gap (MJQ72_02810).
- D-Glyceraldehyde 3-phosphate + D-Fructose 6-phosphate <=> D-Erythrose 4-phosphate + D-Xylulose 5-phosphate. D-Fructose 6-phosphate + D-Glyceraldehyde 3-phosphate <=> D-Erythrose 4-phosphate + D-Xylulose 5-phosphate (R01067, EC 2.2.1.1). Catalysed by transketolase: tkt (MJQ72_02755), MJQ72_27570.
- D-Glyceraldehyde 3-phosphate + Sedoheptulose 7-phosphate <=> D-Xylulose 5-phosphate + D-Ribose 5-phosphate. Sedoheptulose 7-phosphate + D-Glyceraldehyde 3-phosphate <=> D-Ribose 5-phosphate + D-Xylulose 5-phosphate (R01641, EC 2.2.1.1). Catalysed by transketolase: tkt, MJQ72_27570.
- D-Ribose 5-phosphate <=> 5-Phospho-alpha-D-ribose 1-diphosphate. ATP + D-Ribose 5-phosphate <=> AMP + 5-Phospho-alpha-D-ribose 1-diphosphate (R01049, EC 2.7.6.1). Catalysed by ribose-phosphate pyrophosphokinase: MJQ72_14570, MJQ72_41440.
- D-Ribose 5-phosphate <=> D-Ribulose 5-phosphate (R01056, EC 5.3.1.6). Catalysed by ribose 5-phosphate isomerase B: MJQ72_12205, MJQ72_17520, MJQ72_31430.
- D-Glyceraldehyde 3-phosphate + Sedoheptulose 7-phosphate <=> D-Erythrose 4-phosphate + D-Fructose 6-phosphate. Sedoheptulose 7-phosphate + D-Glyceraldehyde 3-phosphate <=> D-Erythrose 4-phosphate + D-Fructose 6-phosphate (R08575, EC 2.2.1.2). Catalysed by transaldolase: tal (MJQ72_02760).
- D-Fructose 6-phosphate <=> D-Fructose 1,6-bisphosphate. D-Fructose 1,6-bisphosphate + H2O <=> D-Fructose 6-phosphate + Orthophosphate (R00762, EC 3.1.3.11). Catalysed by fructose-1,6-bisphosphatase II: glpX (MJQ72_15230).
- D-Fructose 6-phosphate <=> D-Fructose 1,6-bisphosphate. Diphosphate + D-Fructose 6-phosphate <=> Orthophosphate + D-Fructose 1,6-bisphosphate (R00764, EC 2.7.1.90). Catalysed by ATP-dependent phosphofructokinase / diphosphate-dependent phosphofructokinase: MJQ72_04725.
- L-2-Aminoadipate <=> 2-Oxoadipate. L-2-Aminoadipate + 2-Oxoglutarate <=> 2-Oxoadipate + L-Glutamate (R01939, EC 2.6.1.39). Catalysed by 2-aminoadipate transaminase: MJQ72_10680, MJQ72_19575, MJQ72_41915.
- 2-Oxoadipate <=> Glutaryl-CoA. 2-Oxoadipate + CoA + NAD+ <=> Glutaryl-CoA + CO2 + NADH + H+ (R01933, EC 1.2.1.-). Catalysed by dihydrolipoyl dehydrogenase: lpdA.
- Glutaryl-CoA <=> Crotonoyl-CoA. Glutaryl-CoA + Electron-transferring flavoprotein <=> Crotonoyl-CoA + Reduced electron-transferring flavoprotein + CO2 (R02488, EC 1.3.8.6). Catalysed by glutaryl-CoA dehydrogenase: MJQ72_21070, MJQ72_27550.
- Cephalosporin C <=> (7R)-7-(5-Carboxy-5-oxopentanoyl)aminocephalosporinate. Cephalosporin C + H2O + Oxygen <=> (7R)-7-(5-Carboxy-5-oxopentanoyl)aminocephalosporinate + Ammonia + Hydrogen peroxide (R07400, EC 1.4.3.3). Catalysed by D-amino-acid oxidase: MJQ72_03460.
- 1-Deoxypentalenate <=> Pentalenate. 1-Deoxypentalenate + Reduced ferredoxin + Oxygen <=> Pentalenate + Oxidized ferredoxin + H2O (R10158, EC 1.14.15.11). Catalysed by pentalenic acid synthase: nmvS (MJQ72_00995).
- Indole <=> L-Tryptophan. L-Serine + Indole <=> L-Tryptophan + H2O (R00674, EC 4.2.1.20). Catalysed by tryptophan synthase alpha chain: trpA; tryptophan synthase beta chain: trpB; tryptophan synthase beta chain: MJQ72_32410.
- S-Adenosyl-L-methionine <=> S-Adenosylmethioninamine. S-Adenosyl-L-methionine + H+ <=> S-Adenosylmethioninamine + CO2 (R00178, EC 4.1.1.50). Catalysed by S-adenosylmethionine decarboxylase: speD (MJQ72_06290).
- L-Arginine <=> Urea + L-Ornithine. L-Arginine + H2O <=> L-Ornithine + Urea (R00551, EC 3.5.3.1). Catalysed by arginase: MJQ72_29890, MJQ72_32415.
- Urea <=> Urea-1-carboxylate. ATP + Urea + HCO3- <=> ADP + Orthophosphate + Urea-1-carboxylate (R00774, EC 6.3.4.6). Catalysed by urea/guanidine carboxylase: uca (MJQ72_03670).
- Urea-1-carboxylate <=> CO2. Urea-1-carboxylate + H2O <=> 2 CO2 + 2 Ammonia (R00005, EC 3.5.1.54). Catalysed by allophanate hydrolase: atzF (MJQ72_03675), MJQ72_05530.
- L-Arginine <=> L-Citrulline. L-Arginine + H2O <=> L-Citrulline + Ammonia (R00552, EC 3.5.3.6). Catalysed by arginine deiminase: MJQ72_41070.
- L-Arginine <=> Agmatine. L-Arginine <=> Agmatine + CO2 (R00566, EC 4.1.1.19). Catalysed by arginine decarboxylase: MJQ72_30265.
- Agmatine <=> N-Carbamoylputrescine. Agmatine + H2O <=> N-Carbamoylputrescine + Ammonia (R01416, EC 3.5.3.12). Catalysed by agmatine deiminase: MJQ72_06235.
- Propanoyl-CoA <=> (S)-Methylmalonyl-CoA. ATP + Propanoyl-CoA + HCO3- <=> ADP + Orthophosphate + (S)-Methylmalonyl-CoA (R01859, EC 6.4.1.3). Catalysed by propionyl-CoA carboxylase beta subunit: MJQ72_11300; acetyl-CoA/propionyl-CoA/long-chain acyl-CoA carboxylase, biotin carboxylase, biotin carboxyl carrier protein: MJQ72_36885; propionyl-CoA/long-chain acyl-CoA carboxylase carboxyl transferase subunit: MJQ72_36825; acyl-CoA carboxylase epsilon subunit: MJQ72_36830.
- Prephenate <=> 3-(4-Hydroxyphenyl)pyruvate. Prephenate + NAD+ <=> 3-(4-Hydroxyphenyl)pyruvate + CO2 + NADH + H+ (R01728, EC 1.3.1.12). Catalysed by prephenate dehydrogenase: MJQ72_34015, MJQ72_40075.
- Isocitrate <=> Oxalosuccinate. Isocitrate + NADP+ <=> Oxalosuccinate + NADPH + H+ (R01899, EC 1.1.1.42). Catalysed by isocitrate dehydrogenase: MJQ72_37340.
- Oxalosuccinate <=> 2-Oxoglutarate. Oxalosuccinate <=> 2-Oxoglutarate + CO2 (R00268, EC 1.1.1.42). Catalysed by isocitrate dehydrogenase: MJQ72_37340.
- (S)-Malate <=> Fumarate. (S)-Malate <=> Fumarate + H2O (R01082, EC 4.2.1.2). Catalysed by fumarate hydratase, class II: MJQ72_15215.
- alpha-D-Glucose 6-phosphate <=> beta-D-Glucose 6-phosphate (R02739, EC 5.3.1.9). Catalysed by glucose-6-phosphate isomerase: MJQ72_02765.
- beta-D-Glucose 6-phosphate <=> D-Glucono-1,5-lactone 6-phosphate. beta-D-Glucose 6-phosphate + NADP+ <=> D-Glucono-1,5-lactone 6-phosphate + NADPH + H+ (R02736, EC 1.1.1.363, 1.1.1.49). Catalysed by glucose-6-phosphate 1-dehydrogenase: zwf (MJQ72_02770).
- D-Glucono-1,5-lactone 6-phosphate <=> 6-Phospho-D-gluconate. D-Glucono-1,5-lactone 6-phosphate + H2O <=> 6-Phospho-D-gluconate (R02035, EC 3.1.1.31). Catalysed by 6-phosphogluconolactonase: pgl (MJQ72_02780); 6-phosphogluconolactonase: MJQ72_10020, MJQ72_23835.
- 6-Phospho-D-gluconate <=> D-Ribulose 5-phosphate. 6-Phospho-D-gluconate + NADP+ <=> D-Ribulose 5-phosphate + CO2 + NADPH + H+ (R01528, EC 1.1.1.44). Catalysed by 6-phosphogluconate dehydrogenase: gndA (MJQ72_39615), gnd (MJQ72_41850).
- 6-Phospho-D-gluconate <=> D-Ribulose 5-phosphate. 6-Phospho-D-gluconate + NAD+ <=> D-Ribulose 5-phosphate + CO2 + NADH + H+ (R10221, EC 1.1.1.343). Catalysed by 6-phosphogluconate dehydrogenase: gndA, gnd.
- beta-D-Glucose 6-phosphate <=> D-Glucono-1,5-lactone 6-phosphate. beta-D-Glucose 6-phosphate + NAD+ <=> D-Glucono-1,5-lactone 6-phosphate + NADH + H+ (R10907, EC 1.1.1.363). Catalysed by glucose-6-phosphate 1-dehydrogenase: zwf.
- alpha-D-Glucose 6-phosphate <=> beta-D-Fructose 6-phosphate (R02740, EC 5.3.1.9). Catalysed by glucose-6-phosphate isomerase: MJQ72_02765.
- alpha-D-Glucose 6-phosphate <=> D-Fructose 6-phosphate (R13199, EC 5.3.1.9). Catalysed by glucose-6-phosphate isomerase: MJQ72_02765.
- D-Glucose 6-phosphate <=> D-Glucose. ATP + D-Glucose <=> ADP + D-Glucose 6-phosphate (R00299, EC 2.7.1.2). Catalysed by glucokinase: MJQ72_04765, MJQ72_32570.
- D-Glucono-1,5-lactone <=> D-Gluconic acid. D-Glucono-1,5-lactone + H2O <=> D-Gluconic acid (R01519, EC 3.1.1.17). Catalysed by gluconolactonase: MJQ72_27650.
- D-Gluconic acid <=> 6-Phospho-D-gluconate. ATP + D-Gluconic acid <=> ADP + 6-Phospho-D-gluconate (R01737, EC 2.7.1.12). Catalysed by gluconokinase: MJQ72_35670.
- D-Glucose 6-phosphate <=> D-Fructose 6-phosphate (R00771, EC 5.3.1.9). Catalysed by glucose-6-phosphate isomerase: MJQ72_02765.
- D-Glucose 6-phosphate <=> 1D-myo-Inositol 3-phosphate (R07324, EC 5.5.1.4). Catalysed by myo-inositol-1-phosphate synthase: MJQ72_34415, MJQ72_42350.
- 1D-myo-Inositol 3-phosphate <=> myo-Inositol. 1D-myo-Inositol 3-phosphate + H2O <=> myo-Inositol + Orthophosphate (R01187, EC 3.1.3.25). Catalysed by myo-inositol-1(or 4)-monophosphatase: MJQ72_00035, MJQ72_11580, MJQ72_34770, MJQ72_39095, MJQ72_44560.
- myo-Inositol <=> 2,4,6/3,5-Pentahydroxycyclohexanone. myo-Inositol + NAD+ <=> 2,4,6/3,5-Pentahydroxycyclohexanone + NADH + H+ (R01183, EC 1.1.1.18). Catalysed by myo-inositol 2-dehydrogenase / D-chiro-inositol 1-dehydrogenase: MJQ72_29280.
- Starch <=> D-Glucose 1-phosphate. Starch + Orthophosphate <=> Amylose + D-Glucose 1-phosphate (R02111, EC 2.4.1.1). Catalysed by glycogen phosphorylase: glgP (MJQ72_17875).
- L-Homoserine <=> O-Succinyl-L-homoserine. Succinyl-CoA + L-Homoserine <=> CoA + O-Succinyl-L-homoserine (R01777, EC 2.3.1.46). Catalysed by homoserine O-acetyltransferase/O-succinyltransferase: MJQ72_15925, MJQ72_19920.
- O-Succinyl-L-homoserine <=> Succinate + L-Cystathionine. O-Succinyl-L-homoserine + L-Cysteine <=> L-Cystathionine + Succinate (R03260, EC 2.5.1.48). Catalysed by cystathionine gamma-synthase: MJQ72_15000.
- Succinate <=> Succinyl-CoA. ATP + Succinate + CoA <=> ADP + Orthophosphate + Succinyl-CoA (R00405, EC 6.2.1.5). Catalysed by succinyl-CoA synthetase alpha subunit: sucD (MJQ72_06115); succinyl-CoA synthetase beta subunit: sucC (MJQ72_06120), sucC (MJQ72_37555).
- Succinate <=> Fumarate. Quinone + Succinate <=> Hydroquinone + Fumarate (R02164, EC 1.3.5.1). Catalysed by succinate dehydrogenase flavoprotein subunit: MJQ72_05200, MJQ72_31580, sdhA (MJQ72_37240); succinate dehydrogenase iron-sulfur subunit: MJQ72_05195, MJQ72_37245; succinate dehydrogenase cytochrome b subunit: sdhC (MJQ72_37230); succinate dehydrogenase membrane anchor subunit: MJQ72_37235.
- L-Threonine <=> Glycine. L-Threonine <=> Glycine + Acetaldehyde (R00751, EC 4.1.2.48). Catalysed by threonine aldolase: MJQ72_43410.
- L-Threonine <=> 2-Oxobutanoate. L-Threonine <=> 2-Oxobutanoate + Ammonia (R00996, EC 4.3.1.19). Catalysed by threonine dehydratase: MJQ72_08195, MJQ72_12775, ilvA, MJQ72_29375, MJQ72_44030.
- dTDP-3-amino-2,3,6-trideoxy-C-methyl-D-erythro-hexopyranos-4-ulose <=> dTDP-L-4-oxovancosamine (R06628, EC 5.1.3.-). Catalysed by 5-epimerase: MJQ72_15765, MJQ72_33875.
- dTDP-L-4-oxovancosamine <=> dTDP-L-vancosamine (R06630). Catalysed by reductase VcaE: MJQ72_33885.
- dTDP-3-amino-2,3,6-trideoxy-4-keto-D-glucose <=> dTDP-3-amino-4-oxo-2,3,6-trideoxy-L-allose (R11138). Catalysed by 5-epimerase: MJQ72_15765, MJQ72_33875.
- beta-Citronellol <=> (R)-(+)-Citronellal. beta-Citronellol + NAD+ <=> (R)-(+)-Citronellal + NADH + H+ (R10125, EC 1.1.1.-). Catalysed by citronellol/citronellal dehydrogenase: MJQ72_02395.
- Penicillin <=> Penicilloic acid. Penicillin + H2O <=> Penicilloic acid (R06363, EC 3.5.2.6). Catalysed by beta-lactamase class A: bla (MJQ72_03685), MJQ72_06925, MJQ72_06935, MJQ72_11335, bla (MJQ72_11345).
- Aminofructose 6-phosphate <=> Iminoerythrose 4-phosphate. Aminofructose 6-phosphate + D-Ribose 5-phosphate <=> Iminoerythrose 4-phosphate + Sedoheptulose 7-phosphate (R06590, EC 2.2.1.1). Catalysed by transketolase: tkt, MJQ72_27570.
- Cadaverine <=> 5-Aminopentanal. Cadaverine + H2O + Oxygen <=> 5-Aminopentanal + Ammonia + Hydrogen peroxide (R06740, EC 1.4.3.21). Catalysed by primary-amine oxidase: MJQ72_10360.
- AMP <=> ADP. ATP + AMP <=> 2 ADP (R00127, EC 2.7.4.3). Catalysed by adenylate kinase: MJQ72_38080.
- IMP <=> 1-(5'-Phosphoribosyl)-5-formamido-4-imidazolecarboxamide. IMP + H2O <=> 1-(5'-Phosphoribosyl)-5-formamido-4-imidazolecarboxamide (R01127, EC 3.5.4.10). Catalysed by phosphoribosylaminoimidazolecarboxamide formyltransferase / IMP cyclohydrolase: purH (MJQ72_37530).
- IMP <=> Xanthosine 5'-phosphate. IMP + NAD+ + H2O <=> Xanthosine 5'-phosphate + NADH + H+ (R01130, EC 1.1.1.205). Catalysed by IMP dehydrogenase: MJQ72_37725, guaB (MJQ72_37735).
- Xanthosine 5'-phosphate <=> Xanthine. Xanthosine 5'-phosphate + Diphosphate <=> Xanthine + 5-Phospho-alpha-D-ribose 1-diphosphate (R02142, EC 2.4.2.8). Catalysed by hypoxanthine phosphoribosyltransferase: hpt (MJQ72_11880).
- Xanthosine 5'-phosphate <=> Xanthosine. Xanthosine 5'-phosphate + H2O <=> Xanthosine + Orthophosphate (R02719, EC 3.1.3.5). Catalysed by 5'-nucleotidase: MJQ72_42845; 5'-nucleotidase: MJQ72_13165.
- Xanthosine <=> Xanthine. Xanthosine + Orthophosphate <=> Xanthine + alpha-D-Ribose 1-phosphate (R02297, EC 2.4.2.1). Catalysed by purine-nucleoside phosphorylase: MJQ72_37005.
- L-Asparagine <=> L-Aspartate. L-Asparagine + H2O <=> L-Aspartate + Ammonia (R00485, EC 3.5.1.1). Catalysed by L-asparaginase: MJQ72_30035.
- Sulfate <=> Adenylyl sulfate. ATP + Sulfate <=> Diphosphate + Adenylyl sulfate (R00529, EC 2.7.7.4). Catalysed by bifunctional enzyme CysN/CysC: cysC (MJQ72_02605); sulfate adenylyltransferase subunit 1: MJQ72_30875; sulfate adenylyltransferase subunit 2: cysD (MJQ72_02600), MJQ72_30870.
- L-Asparagine <=> L-Aspartate. ATP + L-Aspartate + L-Glutamine + H2O <=> AMP + Diphosphate + L-Asparagine + L-Glutamate (R00578, EC 6.3.5.4). Catalysed by asparagine synthase (glutamine-hydrolysing): MJQ72_19355, asnB (MJQ72_19545), MJQ72_19705, asnB (MJQ72_27955), asnB (MJQ72_29230), asnB (MJQ72_38810).
- Ethanol <=> Acetaldehyde. Ethanol + NADP+ <=> Acetaldehyde + NADPH + H+ (R00746, EC 1.1.1.2). Catalysed by alcohol dehydrogenase (NADP+): MJQ72_23035.
- Ethanol <=> Acetaldehyde. Ethanol + NAD+ <=> Acetaldehyde + NADH + H+ (R00754, EC 1.1.1.1). Catalysed by alcohol dehydrogenase, propanol-preferring: MJQ72_13825, MJQ72_21670.
- 5-Phosphoribosylamine <=> 5-Phospho-alpha-D-ribose 1-diphosphate. 5-Phosphoribosylamine + Diphosphate + L-Glutamate <=> L-Glutamine + 5-Phospho-alpha-D-ribose 1-diphosphate + H2O (R01072, EC 2.4.2.14). Catalysed by amidophosphoribosyltransferase: purF (MJQ72_43600).
- L-Leucine <=> 4-Methyl-2-oxopentanoate. L-Leucine + H2O + NAD+ <=> 4-Methyl-2-oxopentanoate + Ammonia + NADH + H+ (R01088, EC 1.4.1.9). Catalysed by leucine dehydrogenase: MJQ72_32520.
- L-Leucine <=> 4-Methyl-2-oxopentanoate. L-Leucine + 2-Oxoglutarate <=> 4-Methyl-2-oxopentanoate + L-Glutamate (R01090, EC 2.6.1.42). Catalysed by branched-chain amino acid aminotransferase: MJQ72_28020.
- Butanoyl-CoA <=> Crotonoyl-CoA. Butanoyl-CoA + FAD <=> FADH2 + Crotonoyl-CoA (R01175, EC 1.3.3.6, 1.3.8.1, 1.3.8.7). Catalysed by acyl-CoA oxidase: MJQ72_15105; butyryl-CoA dehydrogenase: MJQ72_14855; acyl-CoA dehydrogenase: MJQ72_02290, MJQ72_02415, MJQ72_13780, MJQ72_32855.
- alpha-D-Glucose <=> beta-D-Glucose (R01602, EC 5.1.3.3). Catalysed by aldose 1-epimerase: MJQ72_13635.
- beta-D-Glucose <=> beta-D-Glucose 6-phosphate. ATP + beta-D-Glucose <=> ADP + beta-D-Glucose 6-phosphate (R01600, EC 2.7.1.2). Catalysed by glucokinase: MJQ72_04765, MJQ72_32570.
- beta-D-Glucose <=> beta-D-Glucose 6-phosphate. Polyphosphate + beta-D-Glucose <=> Polyphosphate + beta-D-Glucose 6-phosphate (R02187, EC 2.7.1.63). Catalysed by polyphosphate glucokinase: MJQ72_03865.
- Apo-[acyl-carrier protein] <=> Acyl-carrier protein. CoA + Apo-[acyl-carrier protein] <=> Adenosine 3',5'-bisphosphate + Acyl-carrier protein (R01625, EC 2.7.8.7). Catalysed by holo-[acyl-carrier protein] synthase: MJQ72_00235, MJQ72_00260, MJQ72_00275.
- alpha-D-Glucose <=> alpha-D-Glucose 6-phosphate. ATP + alpha-D-Glucose <=> ADP + alpha-D-Glucose 6-phosphate (R01786, EC 2.7.1.2). Catalysed by glucokinase: MJQ72_04765, MJQ72_32570.
- (S)-3-Hydroxybutanoyl-CoA <=> Acetoacetyl-CoA. (S)-3-Hydroxybutanoyl-CoA + NAD+ <=> Acetoacetyl-CoA + NADH + H+ (R01975, EC 1.1.1.35). Catalysed by 3-hydroxyacyl-CoA dehydrogenase / enoyl-CoA hydratase / 3-hydroxybutyryl-CoA epimerase: MJQ72_16005.
- alpha-D-Glucose <=> alpha-D-Glucose 6-phosphate. Polyphosphate + alpha-D-Glucose <=> Polyphosphate + alpha-D-Glucose 6-phosphate (R02189, EC 2.7.1.63). Catalysed by polyphosphate glucokinase: MJQ72_03865.
- N-Acetylornithine <=> N-Acetyl-L-glutamate 5-semialdehyde. N-Acetylornithine + 2-Oxoglutarate <=> N-Acetyl-L-glutamate 5-semialdehyde + L-Glutamate (R02283, EC 2.6.1.11). Catalysed by acetylornithine/N-succinyldiaminopimelate aminotransferase: MJQ72_23710.
- Prunasin <=> Mandelonitrile. Prunasin + H2O <=> Mandelonitrile + D-Glucose (R02558, EC 3.2.1.21). Catalysed by beta-glucosidase: MJQ72_00335, MJQ72_00340, MJQ72_22600, MJQ72_36860; beta-glucosidase: MJQ72_06485, MJQ72_06890, MJQ72_08980, MJQ72_13890, MJQ72_24740, MJQ72_41420.
- Long-chain acyl-CoA <=> Long-chain alcohol. Long-chain acyl-CoA + 2 NADPH + 2 H+ <=> Long-chain alcohol + 2 NADP+ + CoA (R10104, EC 1.2.1.84). Catalysed by alcohol-forming fatty acyl-CoA reductase: MJQ72_14930, MJQ72_29590.
- Long-chain alcohol <=> Wax ester. Long-chain acyl-CoA + Long-chain alcohol <=> CoA + Wax ester (R13459, EC 2.3.1.75). Catalysed by wax synthase / diacylglycerol O-acyltransferase: MJQ72_04445, MJQ72_15650, MJQ72_16180, MJQ72_18965, MJQ72_27350.
- Prunasin <=> Amygdalin. Prunasin + D-Glucose <=> Amygdalin + H2O (R02985, EC 3.2.1.21). Catalysed by beta-glucosidase: MJQ72_00335, MJQ72_00340, MJQ72_22600, MJQ72_36860; beta-glucosidase: MJQ72_06485, MJQ72_06890, MJQ72_08980, MJQ72_13890, MJQ72_24740, MJQ72_41420.
- (S)-3-Hydroxybutanoyl-CoA <=> Crotonoyl-CoA. (S)-3-Hydroxybutanoyl-CoA <=> Crotonoyl-CoA + H2O (R03026, EC 4.2.1.17). Catalysed by enoyl-CoA hydratase: MJQ72_17900, MJQ72_38860; 3-hydroxyacyl-CoA dehydrogenase / enoyl-CoA hydratase / 3-hydroxybutyryl-CoA epimerase: MJQ72_16005.
- (S)-2-Methylbutanoyl-CoA <=> 2-Methylbut-2-enoyl-CoA. (S)-2-Methylbutanoyl-CoA + Acceptor <=> 2-Methylbut-2-enoyl-CoA + Reduced acceptor (R03172, EC 1.3.8.1, 1.3.8.5, 1.3.8.7). Catalysed by butyryl-CoA dehydrogenase: MJQ72_14855; acyl-CoA dehydrogenase: MJQ72_02290, MJQ72_02415, MJQ72_13780, MJQ72_32855; short-chain 2-methylacyl-CoA dehydrogenase: MJQ72_15955.
- Links (S)-2-Methylbutanoyl-CoA and CoA. (S)-2-Methylbutanoyl-CoA + Enzyme N6-(dihydrolipoyl)lysine <=> CoA + [Dihydrolipoyllysine-residue (2-methylpropanoyl)transferase] S-(2-methylbutanoyl)dihydrolipoyllysine (R03174, EC 2.3.1.168). Catalysed by 2-oxoisovalerate dehydrogenase E2 component (dihydrolipoyl transacylase): MJQ72_07245, MJQ72_42670.
- 5-Phosphoribosylamine <=> 5'-Phosphoribosylglycinamide. ATP + 5-Phosphoribosylamine + Glycine <=> ADP + Orthophosphate + 5'-Phosphoribosylglycinamide (R04144, EC 6.3.4.13). Catalysed by phosphoribosylamine---glycine ligase: purD (MJQ72_43345).
- 5'-Phosphoribosylglycinamide <=> 5'-Phosphoribosyl-N-formylglycinamide. 10-Formyltetrahydrofolate + 5'-Phosphoribosylglycinamide <=> Tetrahydrofolate + 5'-Phosphoribosyl-N-formylglycinamide (R04325, EC 2.1.2.2). Catalysed by phosphoribosylglycinamide formyltransferase 1: purN (MJQ72_37535).
- 5'-Phosphoribosyl-N-formylglycinamide <=> 2-(Formamido)-N1-(5'-phosphoribosyl)acetamidine. ATP + 5'-Phosphoribosyl-N-formylglycinamide + L-Glutamine + H2O <=> ADP + Orthophosphate + 2-(Formamido)-N1-(5'-phosphoribosyl)acetamidine + L-Glutamate (R04463, EC 6.3.5.3). Catalysed by phosphoribosylformylglycinamidine synthase subunit PurS: purS (MJQ72_43520); phosphoribosylformylglycinamidine synthase subunit PurQ / glutaminase: purQ; phosphoribosylformylglycinamidine synthase subunit PurL: purL (MJQ72_43540).
- 2-(Formamido)-N1-(5'-phosphoribosyl)acetamidine <=> Aminoimidazole ribotide. ATP + 2-(Formamido)-N1-(5'-phosphoribosyl)acetamidine <=> ADP + Orthophosphate + Aminoimidazole ribotide (R04208, EC 6.3.3.1). Catalysed by phosphoribosylformylglycinamidine cyclo-ligase: purM (MJQ72_43605).
- 5-Carboxyamino-1-(5-phospho-D-ribosyl)imidazole <=> 1-(5-Phospho-D-ribosyl)-5-amino-4-imidazolecarboxylate (R07405, EC 5.4.99.18). Catalysed by 5-(carboxyamino)imidazole ribonucleotide mutase: purE (MJQ72_36620).
- 1-(5-Phospho-D-ribosyl)-5-amino-4-imidazolecarboxylate <=> 1-(5'-Phosphoribosyl)-5-amino-4-(N-succinocarboxamide)-imidazole. ATP + 1-(5-Phospho-D-ribosyl)-5-amino-4-imidazolecarboxylate + L-Aspartate <=> ADP + Orthophosphate + 1-(5'-Phosphoribosyl)-5-amino-4-(N-succinocarboxamide)-imidazole (R04591, EC 6.3.2.6). Catalysed by phosphoribosylaminoimidazole-succinocarboxamide synthase: MJQ72_27995, MJQ72_43470.
- 1-(5'-Phosphoribosyl)-5-amino-4-(N-succinocarboxamide)-imidazole <=> 1-(5'-Phosphoribosyl)-5-amino-4-imidazolecarboxamide. 1-(5'-Phosphoribosyl)-5-amino-4-(N-succinocarboxamide)-imidazole <=> Fumarate + 1-(5'-Phosphoribosyl)-5-amino-4-imidazolecarboxamide (R04559, EC 4.3.2.2). Catalysed by adenylosuccinate lyase: purB (MJQ72_43430).
- 1-(5'-Phosphoribosyl)-5-amino-4-imidazolecarboxamide <=> 1-(5'-Phosphoribosyl)-5-formamido-4-imidazolecarboxamide. 10-Formyltetrahydrofolate + 1-(5'-Phosphoribosyl)-5-amino-4-imidazolecarboxamide <=> Tetrahydrofolate + 1-(5'-Phosphoribosyl)-5-formamido-4-imidazolecarboxamide (R04560, EC 2.1.2.3). Catalysed by phosphoribosylaminoimidazolecarboxamide formyltransferase / IMP cyclohydrolase: purH.
- (2S,3S)-3-Hydroxy-2-methylbutanoyl-CoA <=> 2-Methylacetoacetyl-CoA. (2S,3S)-3-Hydroxy-2-methylbutanoyl-CoA + NAD+ <=> 2-Methylacetoacetyl-CoA + NADH + H+ (R04203, EC 1.1.1.35). Catalysed by 3-hydroxyacyl-CoA dehydrogenase / enoyl-CoA hydratase / 3-hydroxybutyryl-CoA epimerase: MJQ72_16005.
- (2S,3S)-3-Hydroxy-2-methylbutanoyl-CoA <=> 2-Methylbut-2-enoyl-CoA. (2S,3S)-3-Hydroxy-2-methylbutanoyl-CoA <=> 2-Methylbut-2-enoyl-CoA + H2O (R04204, EC 4.2.1.17). Catalysed by enoyl-CoA hydratase: MJQ72_17900, MJQ72_38860; 3-hydroxyacyl-CoA dehydrogenase / enoyl-CoA hydratase / 3-hydroxybutyryl-CoA epimerase: MJQ72_16005.
- 2-Octaprenyl-6-methoxy-1,4-benzoquinone <=> 2-Octaprenyl-3-methyl-6-methoxy-1,4-benzoquinone. 2-Octaprenyl-6-methoxy-1,4-benzoquinone + S-Adenosyl-L-methionine <=> 2-Octaprenyl-3-methyl-6-methoxy-1,4-benzoquinone + S-Adenosyl-L-homocysteine (R04990). Catalysed by demethylmenaquinone methyltransferase / 2-methoxy-6-polyprenyl-1,4-benzoquinol methylase: MJQ72_39075.
- 3,5-Dihydroxy-phenylglycine <=> 3,5-Dihydroxyphenylglyoxylate. 3,5-Dihydroxy-phenylglycine + 2-Oxoglutarate <=> 3,5-Dihydroxyphenylglyoxylate + L-Glutamate (R06634, EC 2.6.1.103). Catalysed by (S)-3,5-dihydroxyphenylglycine transaminase: MJQ72_33925.
- Butanoyl-CoA <=> Crotonoyl-CoA. Butanoyl-CoA + NADP+ <=> Crotonoyl-CoA + NADPH + H+ (R09738, EC 1.3.1.86). Catalysed by crotonyl-CoA reductase: ccrA (MJQ72_17725).
- dTDP-6-deoxy-beta-L-talose <=> dTDP-L-rhamnose (R10279, EC 5.1.3.25). Catalysed by dTDP-L-rhamnose 4-epimerase: MJQ72_14215.
- Very-long-chain acyl-CoA <=> Very-long-chain alpha-carboxyacyl-CoA. ATP + Very-long-chain acyl-CoA + HCO3- <=> ADP + Orthophosphate + Very-long-chain alpha-carboxyacyl-CoA (R13256, EC 6.4.1.-). Catalysed by acetyl-CoA/propionyl-CoA/long-chain acyl-CoA carboxylase, biotin carboxylase, biotin carboxyl carrier protein: MJQ72_36885; propionyl-CoA/long-chain acyl-CoA carboxylase carboxyl transferase subunit: MJQ72_36825; acyl-CoA carboxylase epsilon subunit: MJQ72_36830.
- Bilirubin <=> Biliverdin. Bilirubin + Oxidised coenzyme F420-(gamma-Glu)n <=> Biliverdin + Reduced coenzyme F420-(gamma-Glu)n (R12481, EC 1.3.98.-). Catalysed by F420H(2)-dependent biliverdin reductase: MJQ72_33065.
- Links Very-long-chain acyl-[acyl-carrier protein] and Very-long-chain trans-2-enoyl-[acyl-carrier protein]. Very-long-chain acyl-[acyl-carrier protein] + NAD+ <=> Very-long-chain trans-2-enoyl-[acyl-carrier protein] + NADH + H+ (R13265, EC 1.3.1.118). Catalysed by meromycolic acid enoyl-[acyl-carrier protein] reductase: fabI.
- UDP-glucose <=> D-Glucose 1-phosphate. UTP + D-Glucose 1-phosphate <=> Diphosphate + UDP-glucose (R00289, EC 2.7.7.9). Catalysed by UTP--glucose-1-phosphate uridylyltransferase: MJQ72_14330.
- UDP-glucose <=> Amylose. UDP-glucose + Amylose <=> UDP + Amylose (R00292, EC 2.4.1.11). Catalysed by glycogen synthase: MJQ72_18125.
- D-Fructose <=> D-Fructose 6-phosphate. ATP + D-Fructose <=> ADP + D-Fructose 6-phosphate (R00760, EC 2.7.1.4). Catalysed by fructokinase: MJQ72_13660.
- Sucrose <=> D-Fructose. Sucrose + H2O <=> D-Fructose + D-Glucose (R00801, EC 3.2.1.20). Catalysed by alpha-glucosidase: MJQ72_10805, MJQ72_26790, MJQ72_31485.
- UDP-glucose <=> alpha,alpha'-Trehalose 6-phosphate. UDP-glucose + alpha-D-Glucose 6-phosphate <=> UDP + alpha,alpha'-Trehalose 6-phosphate (R02737, EC 2.4.1.15). Catalysed by trehalose 6-phosphate synthase: MJQ72_12365.
- (S)-3-Methyl-2-oxopentanoic acid + Enzyme N6-(lipoyl)lysine <=> [Dihydrolipoyllysine-residue (2-methylpropanoyl)transferase] S-(2-methylbutanoyl)dihydrolipoyllysine + CO2 (R04225, EC 1.2.4.4). Catalysed by 2-oxoisovalerate dehydrogenase E1 component subunit alpha: pdhA (MJQ72_07255), pdhA (MJQ72_42680); 2-oxoisovalerate dehydrogenase E1 component subunit beta: MJQ72_07250, MJQ72_42675.
- Prephytoene diphosphate <=> all-trans-Phytoene + Diphosphate (R07270, EC 2.5.1.32). Catalysed by 15-cis-phytoene synthase: MJQ72_05345.
- Enzyme N6-(dihydrolipoyl)lysine + NAD+ <=> Enzyme N6-(lipoyl)lysine + NADH + H+ (R07618, EC 1.8.1.4). Catalysed by dihydrolipoyl dehydrogenase: lpdA.
- Long-chain acyl-[acyl-carrier protein] + NAD+ <=> Long-chain trans-2-enoyl-[acyl-carrier protein] + NADH + H+ (R13261, EC 1.3.1.118). Catalysed by meromycolic acid enoyl-[acyl-carrier protein] reductase: fabI.

## Other genes on the map
- MJQ72_01985: nitric oxide synthase oxygenase [K00491; EC 1.14.14.47]
- MJQ72_01525: SidA/IucD/PvdA family monooxygenase [K10531; EC 1.14.13.195, 1.14.13.196]
- MJQ72_09955: lysine N(6)-hydroxylase/L-ornithine N(5)-oxygenase family protein [K10531; EC 1.14.13.195, 1.14.13.196]
- MJQ72_22425: acyltransferase domain-containing protein [K12437]
- MJQ72_18600: TauD/TfdA family dioxygenase [K20157; EC 1.14.11.40]
- MJQ72_31730: DUF1702 family protein [K21160]
- MJQ72_31870: DUF1702 family protein [K21161]
- MJQ72_31865: CRTAC1 family protein [K21162]
- MJQ72_31860: enediyne biosynthesis protein [K21163]
- MJQ72_31855: cytochrome P450 [K21164]
- MJQ72_31850: DUF5987 family protein [K21165]
- MJQ72_31845: GMC family oxidoreductase [K21166]
- MJQ72_14865: TIGR03084 family metal-binding protein [K21167]
- MJQ72_19865: TauD/TfdA family dioxygenase [K22874; EC 1.14.20.9, 1.14.20.10]

## Modules complete in this genome
- Valine/isoleucine biosynthesis, pyruvate => valine / 2-oxobutanoate => isoleucine (M00019)
- C10-C20 isoprenoid biosynthesis, bacteria (M00364)
- C10-C20 isoprenoid biosynthesis, archaea (M00365)
- Histidine biosynthesis, PRPP => histidine (M00026)
- Glyoxylate cycle (M00012)
- Pantothenate biosynthesis, valine/L-aspartate => pantothenate (M00119)
- Threonine biosynthesis, aspartate => homoserine => threonine (M00018)
- C5 isoprenoid biosynthesis, non-mevalonate pathway (M00096)
- Leucine biosynthesis, 2-oxoisovalerate => 2-oxoisocaproate (M00432)
- dTDP-L-Rha biosynthesis, Glc-1P => dTDP-L-Rha (M00793)
